One subsystem of Serinicoccus-marinus (paromita98/RECONSTRUCTION-OF-GENOME-SCALE-METABOLIC-MODEL), a genome-scale metabolic model of Serinicoccus marinus: 3 reactions and 3 genes.

1. 1-Deoxy-D-xylulose-5-phosphate pyruvate-lyase (carboxylating), EC 2.2.1.7, 4.1.3.37
   H+ + Pyruvate + Glyceraldehyde3-phosphate => CO2 + 1-deoxy-D-xylulose5-phosphate  (cytosol)
   Genes: NZ_CP043808_1_1464077_1465939

2. RXN-9787, EC 2.8.1.7
   L-Cysteine + a [ThiI sulfur-carrier protein]-L-cysteine => L-Alanine + a ThiI persulfide  (cytosol)
   Genes: NZ_CP043808_1_1759729_1758572 or NZ_CP043808_1_689871_690947

3. RXN-9788, EC 2.8.1.7
   2 Reducedferredoxin + a ThiI persulfide + Adenylated-ThiS-Proteins => AMP + 2 Oxidizedferredoxin + a [ThiI sulfur-carrier protein]-L-cysteine + C-terminal Gly-NH-CH(2)-C(O)SH residue  (cytosol)
   Genes: NZ_CP043808_1_1759729_1758572 or NZ_CP043808_1_689871_690947

Genes: NZ_CP043808_1_1464077_1465939, NZ_CP043808_1_1759729_1758572, NZ_CP043808_1_689871_690947

Subsystem: THIAZOLE-SYN-GS1